1529.18 (emmamglass/ProbioticsAndWomensHealth): Chloroalkane and chloroalkene degradation
Organism: Clostridium cadaveris
8 reactions and 10 genes.
The model file names no subsystems; reactions are grouped by the subsystem or pathway that their identifiers have in BiGG, VMH, KEGG or MetaCyc, so a group may be only a fragment of its pathway.
Identifiers like mmq:MmarC5_1528 are KEGG genes, often of other species, which seem to stand in for this genome's matching genes.

1. Reduced Ferredoxin:Acetylene Oxidoreductase (Atp-Hydrolysing), EC 1.18.6.1
   Ethyne + H2O + ATP + H+ + Reducedferredoxin ⇌ Ethylene + ADP + Phosphate + Oxidizedferredoxin  (cytosol)
   Genes: mmq:MmarC5_1528 or mig:Metig_1419 or metf:CFE53_03355

2. Chloroacetaldehyde:NAD+ oxidoreductase, EC 1.2.1.-, 1.2.1.3
   2-Chloroethanal + H2O + NAD ⇌ Chloroacetic acid + NADH + 2 H+  (cytosol)
   Genes: hhw:NCTC503_00479

3. Formaldehyde dehydrogenase, EC 1.2.1.46
   H2O + NAD + Formaldehyde ⇌ NADH + Formate + 2 H+  (cytosol)
   Genes: malk:MalAC0309_0109

4. cis-1,3-Dichloropropene chlorohydrolase, EC 3.8.1.5
   cis-1,3-Dichloropropene + H2O ⇌ H+ + Cl- + cis-3-Chloro-2-propene-1-ol  (cytosol)
   Genes: dia:Dtpsy_1592

5. 1,2-Dichloroethane halidohydrolase, EC 3.8.1.5
   Dutch liquid + H2O ⇌ 2-Chloroethanol + H+ + Cl-  (cytosol)
   Genes: dia:Dtpsy_1592

6. trans-1,3-Dichloropropene chlorohydrolase, EC 3.8.1.5
   trans-1,3-Dichloropropene + H2O ⇌ trans-3-Chloro-2-propene-1-ol + H+ + Cl-  (cytosol)
   Genes: dia:Dtpsy_1592

7. cis-3-Chloro-2-propene-1-ol:NAD+ oxidoreductase, EC 1.1.1.1
   cis-3-Chloro-2-propene-1-ol + NAD ⇌ cis-3-Chloroallyl aldehyde + NADH + H+  (cytosol)
   Genes: toc:Toce_0214 or ock:EXM22_12425 or cbut:ATN24_00765 or fsu:Fisuc_1458

8. rxn06890, EC 1.2.1.3
   H2O + cis-3-Chloroallyl aldehyde → cis-3-Chloroacrylic acid + 3 H+  (cytosol)
   Genes: hhw:NCTC503_00479

Genes: toc:Toce_0214, ock:EXM22_12425, cbut:ATN24_00765, fsu:Fisuc_1458, mmq:MmarC5_1528, mig:Metig_1419, metf:CFE53_03355, hhw:NCTC503_00479, malk:MalAC0309_0109, dia:Dtpsy_1592